One subsystem of AGORA2 Enterococcus faecium E1575, a genome-scale metabolic model of Enterococcus faecium E1575, version 2.01: 5 reactions and 6 genes.

reaction | equation | compartment | EC | gene rule | PMID
hydroxymethylpyrimidine kinase (ATP) | 4-Amino-5-hydroxymethyl-2-methylpyrimidine + ATP => 4-Amino-2-methyl-5-phosphomethylpyrimidine + ADP + H+ | cytosol | 2.7.1.49 | OI9_RS07610 | -
phosphomethylpyrimidine kinase | 4-Amino-2-methyl-5-phosphomethylpyrimidine + ATP => 2-Methyl-4-amino-5-hydroxymethylpyrimidine diphosphate + ADP | cytosol | 2.7.4.7 | 1138898.3.286_18.peg | -
tRNA uracil 4-sulfurtransferase | Adenylyl-[ThiS protein] + S-sulfanylcysteine-[IscS protein] + NADPH <=> AMP + HS-[IscS protein] + NADP+ + Thiocarboxy-[ThiS protein] | cytosol | - | 1138898.3.234_15.peg | -
thiazole phosphate synthesis | ATP + L-cysteine + 1-deoxy-D-xylulose 5-phosphate + L-tyrosine => 4-Hydroxy-benzyl alcohol + 4-Methyl-5-(2-phosphoethyl)-thiazole + L-alanine + AMP + CO2 + H2O + H+ + Diphosphate | cytosol | - | unknown genes and (OI9_RS12940 or OI9_RS07280) and unknown genes | -
Thiamin Pyrophosphokinase (Ec 2.7.6.2) | ATP + Thiamin => AMP + H+ + Thiamine diphosphate | cytosol | 2.7.6.2 | OI9_RS16700 | -

Genes: OI9_RS07610, 1138898.3.286_18.peg, 1138898.3.234_15.peg, OI9_RS12940, OI9_RS07280, OI9_RS16700

Subsystem: Thiamine metabolism